One subsystem of 699034.5.PATRIC.KEGGprot.bhi (csbl/cdifficile_diet_interactions), a genome-scale metabolic model of an organism or community that the file does not name: 8 reactions and 13 genes.
The model file names no subsystems; reactions are grouped by the subsystem or pathway that their identifiers have in BiGG, VMH, KEGG or MetaCyc, so a group may be only a fragment of its pathway.
Identifiers like cdf:CD630_11530 are KEGG genes, often of other species, which seem to stand in for this genome's matching genes.

1. Glycerone-Phosphate Phosphate-Lyase (Methylglyoxal-Forming), EC 4.2.3.3
   Glycerone-phosphate -> 2-Oxopropanal + Phosphate  (cytosol)
   Genes: cdf:CD630_11530

2. Lactoyl-CoA hydro-lyase, EC 4.2.1.54
   Lactoyl-CoA <-> Acrylyl-CoA + H2O  (cytosol)
   Genes: dmi:Desmer_1800 or cno:NT01CX_2368 or meg:DKB62_04100

3. Acetoacetyl-CoA:acetate CoA-transferase, EC 2.8.3.-, 2.8.3.8
   Acetate + Acetoacetyl-CoA <-> Acetyl-CoA + Acetoacetate  (cytosol)
   Genes: cdc:CD196_2518 or cdc:CD196_2519

4. Propane-1,3-diol:NAD+ 1-oxidoreductase, EC 1.1.1.1, 1.1.1.202
   Propanal + NADH + H+ <-> Optal + NAD  (cytosol)
   Genes: pdc:CDIF630_02111

5. 2-Hydroxybutyrate:NAD+ oxidoreductase, EC 1.1.1.27
   2-Hydroxybutyrate + NAD <-> 2-Oxobutyrate + NADH + H+  (cytosol)
   Genes: cdc:CD196_2027

6. ATP:propanoate phosphotransferase, EC 2.7.2.1, 2.7.2.15
   Propionate + ATP <-> ADP + Propionyl phosphate  (cytosol)
   Genes: cdf:CD630_11750

7. PTAALT-RXN, EC 2.3.1.-, 2.3.1.222, 2.3.1.8
   Propionyl-CoA + Phosphate <-> Propionyl phosphate + CoA  (cytosol)
   Genes: pdc:CDIF630_02124 or cdc:CD196_2524 or rtg:NCTC13098_06494

8. Propanoate:CoA ligase (ADP-forming), EC 6.2.1.13
   Propionate + ATP + CoA <-> ADP + Phosphate + Propionyl-CoA  (cytosol)
   Genes: tgg:A3K92_07265

Genes: cdf:CD630_11530, dmi:Desmer_1800, cno:NT01CX_2368, meg:DKB62_04100, cdc:CD196_2518, cdc:CD196_2519, pdc:CDIF630_02111, pdc:CDIF630_02124, cdc:CD196_2524, rtg:NCTC13098_06494, cdc:CD196_2027, cdf:CD630_11750, tgg:A3K92_07265

Subsystem: Propanoate metabolism